One subsystem of model_modified (SysBioChalmers/EnzymeConstrained_humanModels), a genome-scale metabolic model of Homo sapiens: 59 reactions and 12 genes.

reaction | equation | compartment | EC | gene rule | PMID
Medium-Chain Acyl Coenzyme A Dehydrogenase | docosanoyl-CoA + FAD => (2E)-docosenoyl-CoA + FADH2 | mitochondria | 1.3.8.7, 1.3.8.8, 1.3.8.9, 1.3.99.- | ACADVL or ACADM or ACAD9 | -
Enoyl Coenzyme A Hydratase | (2E)-docosenoyl-CoA + H2O => 3-hydroxydocosanoyl-CoA | mitochondria | 4.2.1.17 | HADHA and EHHADH and ECHS1 | -
3-Hydroxyacyl Coenzyme A Dehydrogenase | 3-hydroxydocosanoyl-CoA + NAD+ => 3-oxodocosanoyl-CoA + H+ + NADH | mitochondria | 1.1.1.35, 1.1.1.211 | HSD17B10 and HADHA and HADH | -
Acetyl Coenzyme A C-Acyltransferase | 3-oxodocosanoyl-CoA + CoA => acetyl-CoA + eicosanoyl-CoA | mitochondria | 2.3.1.16, 1.1.1.211 | HADHA and HADHB and ACAA2 | -
Medium-Chain Acyl Coenzyme A Dehydrogenase | eicosanoyl-CoA + FAD => (2E)-eicosenoyl-CoA + FADH2 | mitochondria | 1.3.8.7, 1.3.8.8, 1.3.8.9, 1.3.99.- | ACADVL or ACADM or ACAD9 | -
Enoyl Coenzyme A Hydratase | (2E)-eicosenoyl-CoA + H2O => 3-hydroxyeicosanoyl-CoA | mitochondria | 4.2.1.17 | HADHA and EHHADH and ECHS1 | -
3-Hydroxyacyl Coenzyme A Dehydrogenase | 3-hydroxyeicosanoyl-CoA + NAD+ => 3-oxoeicosanoyl-CoA + H+ + NADH | mitochondria | 1.1.1.35, 1.1.1.211 | HSD17B10 and HADHA and HADH | -
Acetyl Coenzyme A C-Acyltransferase | 3-oxoeicosanoyl-CoA + CoA => acetyl-CoA + stearoyl-CoA | mitochondria | 2.3.1.16, 1.1.1.211 | HADHA and HADHB and ACAA2 | -
Medium-Chain Acyl Coenzyme A Dehydrogenase | FAD + stearoyl-CoA => (2E)-octadecenoyl-CoA + FADH2 | mitochondria | 1.3.8.7, 1.3.8.8, 1.3.8.9, 1.3.99.- | ACADVL or ACADM or ACAD9 | -
Enoyl Coenzyme A Hydratase | (2E)-octadecenoyl-CoA + H2O => 3-hydroxyoctadecanoyl-CoA | mitochondria | 4.2.1.17 | HADHA and EHHADH and ECHS1 | -
3-Hydroxyacyl Coenzyme A Dehydrogenase | 3-hydroxyoctadecanoyl-CoA + NAD+ => 3-oxooctadecanoyl-CoA + H+ + NADH | mitochondria | 1.1.1.35, 1.1.1.211 | HSD17B10 and HADHA and HADH | -
HMR_3118 | 3-oxooctadecanoyl-CoA + CoA => acetyl-CoA + palmitoyl-CoA | mitochondria | 2.3.1.16, 1.1.1.211 | HADHA and HADHB and ACAA2 | -
HMR_3121 | FAD + palmitoyl-CoA => (2E)-hexadecenoyl-CoA + FADH2 | mitochondria | 1.3.8.7, 1.3.8.8, 1.3.8.9, 1.3.99.- | ACADVL or ACADM or ACAD9 | 13295225, 1540149
HMR_3122 | (2E)-hexadecenoyl-CoA + H2O => (S)-3-hydroxyhexadecanoyl-CoA | mitochondria | 4.2.1.17 | HADHA and EHHADH and ECHS1 | 8012501, 8188243, 1550553
HMR_3123 | (S)-3-hydroxyhexadecanoyl-CoA + NAD+ => 3-oxopalmitoyl-CoA + H+ + NADH | mitochondria | 1.1.1.35, 1.1.1.211 | HSD17B10 and HADHA and HADH | 10231530, 10329704, 1550553, 1651711, 7150615, 8188243, 8687463, 9553139
HMR_3125 | 3-oxopalmitoyl-CoA + CoA => acetyl-CoA + myristoyl-CoA | mitochondria | 2.3.1.16, 1.1.1.211 | HADHA and HADHB and ACAA2 | 10706581, 1121274, 1679347, 3194209, 6378901, 8241273
Medium-Chain Acyl Coenzyme A Dehydrogenase | FAD + myristoyl-CoA => (2E)-tetradecenoyl-CoA + FADH2 | mitochondria | 1.3.8.7, 1.3.8.8, 1.3.8.9, 1.3.99.- | ACADVL or ACADM or ACAD9 | 13295225, 1540149
HMR_3129 | (2E)-tetradecenoyl-CoA + H2O => (S)-3-hydroxytetradecanoyl-CoA | mitochondria | 4.2.1.17 | HADHA and EHHADH and ECHS1 | 8012501, 8188243, 1550553
HMR_3130 | (S)-3-hydroxytetradecanoyl-CoA + NAD+ => 3-oxotetradecanoyl-CoA + H+ + NADH | mitochondria | 1.1.1.35, 1.1.1.211 | HSD17B10 and HADHA and HADH | 10231530, 10329704, 1550553, 1651711, 7150615, 8188243, 8687463, 9553139
HMR_3132 | 3-oxotetradecanoyl-CoA + CoA => acetyl-CoA + lauroyl-CoA | mitochondria | 2.3.1.16, 1.1.1.211 | HADHA and HADHB and ACAA2 | 1121274, 1679347, 3194209, 6378901, 8241273, 1550553
HMR_3135 | FAD + lauroyl-CoA => (2E)-dodecenoyl-CoA + FADH2 | mitochondria | 1.3.8.7, 1.3.8.8, 1.3.8.9, 1.3.99.- | ACADVL or ACADM or ACAD9 | 13295225, 1540149
HMR_3136 | (2E)-dodecenoyl-CoA + H2O => (S)-3-hydroxydodecanoyl-CoA | mitochondria | 4.2.1.17 | HADHA and EHHADH and ECHS1 | 8012501, 8188243, 13295248
HMR_3137 | (S)-3-hydroxydodecanoyl-CoA + NAD+ => 3-oxododecanoyl-CoA + H+ + NADH | mitochondria | 1.1.1.35, 1.1.1.211 | HSD17B10 and HADHA and HADH | 10231530, 10329704, 1550553, 1651711, 7150615, 8188243, 8687463, 9553139
HMR_3139 | 3-oxododecanoyl-CoA + CoA => acetyl-CoA + decanoyl-CoA | mitochondria | 2.3.1.16, 1.1.1.211 | HADHA and HADHB and ACAA2 | 1121274, 1679347, 3194209, 6378901, 8241273, 1550553
HMR_3142 | decanoyl-CoA + FAD => (2E)-decenoyl-CoA + FADH2 | mitochondria | 1.3.8.7, 1.3.99.- | ACADM or ACAD9 | 13295225, 3597357
HMR_3143 | (2E)-decenoyl-CoA + H2O => (S)-hydroxydecanoyl-CoA | mitochondria | 4.2.1.17 | HADHA and EHHADH and ECHS1 | 8012501, 8188243, 13295248
HMR_3144 | (S)-hydroxydecanoyl-CoA + NAD+ => 3-oxodecanoyl-CoA + H+ + NADH | mitochondria | 1.1.1.35, 1.1.1.211 | HSD17B10 and HADHA and HADH | 10231530, 10329704, 1550553, 1651711, 7150615, 8188243, 8687463, 9553139
HMR_3146 | 3-oxodecanoyl-CoA + CoA => acetyl-CoA + octanoyl-CoA | mitochondria | 2.3.1.16, 1.1.1.211 | HADHA and HADHB and ACAA2 | 1121274, 1679347, 3194209, 6378901, 8241273, 1550553
Medium-Chain Acyl Coenzyme A Dehydrogenase | FAD + octanoyl-CoA => (2E)-octenoyl-CoA + FADH2 | mitochondria | 1.3.8.7, 1.3.99.- | ACADM or ACAD9 | 13295225, 3597357
HMR_3150 | (2E)-octenoyl-CoA + H2O => (S)-hydroxyoctanoyl-CoA | mitochondria | 4.2.1.17 | HADHA and EHHADH and ECHS1 | 8012501, 8188243, 13295248
HMR_3151 | (S)-hydroxyoctanoyl-CoA + NAD+ => 3-oxooctanoyl-CoA + H+ + NADH | mitochondria | 1.1.1.35, 1.1.1.211 | HSD17B10 and HADHA and HADH | 10231530, 10329704, 1550553, 1651711, 7150615, 8188243, 8687463, 9553139
HMR_3153 | 3-oxooctanoyl-CoA + CoA => acetyl-CoA + hexanoyl-CoA | mitochondria | 2.3.1.16, 1.1.1.211 | HADHA and HADHB and ACAA2 | 1121274, 1679347, 3194209, 6378901, 8241273, 1550553
HMR_3156 | FAD + hexanoyl-CoA => (2E)-hexenoyl-CoA + FADH2 | mitochondria | 1.3.8.5 | ACADSB | 13295225, 3597357
HMR_3157 | (2E)-hexenoyl-CoA + H2O => (S)-hydroxyhexanoyl-CoA | mitochondria | 4.2.1.17 | HADHA and EHHADH and ECHS1 | 8012501, 8188243
HMR_3158 | (S)-hydroxyhexanoyl-CoA + NAD+ => 3-oxohexanoyl-CoA + H+ + NADH | mitochondria | 1.1.1.35, 1.1.1.211 | HSD17B10 and HADHA and HADH | 10231530, 10329704, 1550553, 1651711, 7150615, 8188243, 8687463, 9553139
HMR_3160 | 3-oxohexanoyl-CoA + CoA => acetyl-CoA + butyryl-CoA | mitochondria | 2.3.1.16, 1.1.1.211 | HADHA and HADHB and ACAA2 | 10806397, 1121274, 1679347, 1735445, 1979337, 2048733, 3194209, 6378901, 8241273, 1550553
Enoyl Coenzyme A Hydratase | (9E)-tetradecenoyl-CoA + 6 CoA + 5 FAD + 6 H2O + 6 NAD+ => 7 acetyl-CoA + 5 FADH2 + 6 H+ + 6 NADH | mitochondria | 4.2.1.17, 1.1.1.35, 1.1.1.211, 1.3.8.7, 1.3.8.8, 1.3.8.9, 2.3.1.16 | ACAA1 or HSD17B10 or ACADVL or HADHA or ACADM or ECHS1 or HADHB or HADH or ACAA2 or ACAD9 | -
Enoyl Coenzyme A Hydratase | (13Z)-octadecenoyl-CoA + 8 CoA + 7 FAD + 8 H2O + 8 NAD+ => 9 acetyl-CoA + 7 FADH2 + 8 H+ + 8 NADH | mitochondria | 4.2.1.17, 1.1.1.35, 1.1.1.211, 1.3.8.7, 1.3.8.8, 1.3.8.9, 2.3.1.16 | ACAA1 or HSD17B10 or ACADVL or HADHA or ACADM or ECHS1 or HADHB or HADH or ACAA2 or ACAD9 | -
Enoyl Coenzyme A Hydratase | (9E)-octadecenoyl-CoA + 8 CoA + 7 FAD + 8 H2O + 8 NAD+ => 9 acetyl-CoA + 7 FADH2 + 8 H+ + 8 NADH | mitochondria | 4.2.1.17, 1.1.1.35, 1.1.1.211, 1.3.8.7, 1.3.8.8, 1.3.8.9, 2.3.1.16 | ACAA1 or HSD17B10 or ACADVL or HADHA or ACADM or ECHS1 or HADHB or HADH or ACAA2 or ACAD9 | -
Enoyl Coenzyme A Hydratase | (7Z)-octadecenoyl-CoA + 8 CoA + 7 FAD + 8 H2O + 8 NAD+ => 9 acetyl-CoA + 7 FADH2 + 8 H+ + 8 NADH | mitochondria | 4.2.1.17, 1.1.1.35, 1.1.1.211, 1.3.8.7, 1.3.8.8, 1.3.8.9, 2.3.1.16 | ACAA1 or HSD17B10 or ACADVL or HADHA or ACADM or ECHS1 or HADHB or HADH or ACAA2 or ACAD9 | -
Enoyl Coenzyme A Hydratase | (6Z,9Z)-octadecadienoyl-CoA + 8 CoA + 6 FAD + 8 H2O + 8 NAD+ => 9 acetyl-CoA + 6 FADH2 + 8 H+ + 8 NADH | mitochondria | 4.2.1.17, 1.1.1.35, 1.1.1.211, 1.3.8.7, 1.3.8.8, 1.3.8.9, 2.3.1.16 | ACAA1 or HSD17B10 or ACADVL or HADHA or ACADM or ECHS1 or HADHB or HADH or ACAA2 or ACAD9 | -
Enoyl Coenzyme A Hydratase | 9-eicosenoyl-CoA + 9 CoA + 8 FAD + 9 H2O + 9 NAD+ => 10 acetyl-CoA + 8 FADH2 + 9 H+ + 9 NADH | mitochondria | 4.2.1.17, 1.1.1.35, 1.1.1.211, 1.3.8.7, 1.3.8.8, 1.3.8.9, 2.3.1.16 | ACAA1 or HSD17B10 or ACADVL or HADHA or ACADM or ECHS1 or HADHB or HADH or ACAA2 or ACAD9 | -
Enoyl Coenzyme A Hydratase | (8Z,11Z)-eicosadienoyl-CoA + 9 CoA + 7 FAD + 9 H2O + 9 NAD+ => 10 acetyl-CoA + 7 FADH2 + 9 H+ + 9 NADH | mitochondria | 4.2.1.17, 1.1.1.35, 1.1.1.211, 1.3.8.7, 1.3.8.8, 1.3.8.9, 2.3.1.16 | ACAA1 or HSD17B10 or ACADVL or HADHA or ACADM or ECHS1 or HADHB or HADH or ACAA2 or ACAD9 | -
Enoyl Coenzyme A Hydratase | (5Z,8Z,11Z)-eicosatrienoyl-CoA + 9 CoA + 6 FAD + 9 H2O + 9 NAD+ => 10 acetyl-CoA + 6 FADH2 + 9 H+ + 9 NADH | mitochondria | 4.2.1.17, 1.1.1.35, 1.1.1.211, 1.3.8.7, 1.3.8.8, 1.3.8.9, 2.3.1.16 | ACAA1 or HSD17B10 or ACADVL or HADHA or ACADM or ECHS1 or HADHB or HADH or ACAA2 or ACAD9 | -
Enoyl Coenzyme A Hydratase | (11Z)-docosenoyl-CoA + 10 CoA + 9 FAD + 10 H2O + 10 NAD+ => 11 acetyl-CoA + 9 FADH2 + 10 H+ + 10 NADH | mitochondria | 4.2.1.17, 1.1.1.35, 1.1.1.211, 1.3.8.7, 1.3.8.8, 1.3.8.9, 2.3.1.16 | ACAA1 or HSD17B10 or ACADVL or HADHA or ACADM or ECHS1 or HADHB or HADH or ACAA2 or ACAD9 | -
Enoyl Coenzyme A Hydratase | (7Z,10Z,13Z,16Z)-docosatetraenoyl-CoA + 10 CoA + 6 FAD + 10 H2O + 10 NAD+ => 11 acetyl-CoA + 6 FADH2 + 10 H+ + 10 NADH | mitochondria | 4.2.1.17, 1.1.1.35, 1.1.1.211, 1.3.8.7, 1.3.8.8, 1.3.8.9, 2.3.1.16 | ACAA1 or HSD17B10 or ACADVL or HADHA or ACADM or ECHS1 or HADHB or HADH or ACAA2 or ACAD9 | -
Enoyl Coenzyme A Hydratase | (4Z,7Z,10Z,13Z,16Z)-docosapentaenoyl-CoA + 10 CoA + 5 FAD + 10 H2O + 10 NAD+ => 11 acetyl-CoA + 5 FADH2 + 10 H+ + 10 NADH | mitochondria | 4.2.1.17, 1.1.1.35, 1.1.1.211, 1.3.8.7, 1.3.8.8, 1.3.8.9, 2.3.1.16 | ACAA1 or HSD17B10 or ACADVL or HADHA or ACADM or ECHS1 or HADHB or HADH or ACAA2 or ACAD9 | -
Enoyl Coenzyme A Hydratase | (11Z,14Z)-eicosadienoyl-CoA + 9 CoA + 7 FAD + 9 H2O + 9 NAD+ => 10 acetyl-CoA + 7 FADH2 + 9 H+ + 9 NADH | mitochondria | 4.2.1.17, 1.1.1.35, 1.1.1.211, 1.3.8.7, 1.3.8.8, 1.3.8.9, 2.3.1.16 | ACAA1 or HSD17B10 or ACADVL or HADHA or ACADM or ECHS1 or HADHB or HADH or ACAA2 or ACAD9 | -
Enoyl Coenzyme A Hydratase | (13Z,16Z)-docosadienoyl-CoA + 10 CoA + 8 FAD + 10 H2O + 10 NAD+ => 11 acetyl-CoA + 8 FADH2 + 10 H+ + 10 NADH | mitochondria | 4.2.1.17, 1.1.1.35, 1.1.1.211, 1.3.8.7, 1.3.8.8, 1.3.8.9, 2.3.1.16 | ACAA1 or HSD17B10 or ACADVL or HADHA or ACADM or ECHS1 or HADHB or HADH or ACAA2 or ACAD9 | -
Enoyl Coenzyme A Hydratase | 10,13,16-docosatrienoyl-CoA + 10 CoA + 7 FAD + 10 H2O + 10 NAD+ => 11 acetyl-CoA + 7 FADH2 + 10 H+ + 10 NADH | mitochondria | 4.2.1.17, 1.1.1.35, 1.1.1.211, 1.3.8.7, 1.3.8.8, 1.3.8.9, 2.3.1.16 | ACAA1 or HSD17B10 or ACADVL or HADHA or ACADM or ECHS1 or HADHB or HADH or ACAA2 or ACAD9 | -
Enoyl Coenzyme A Hydratase | 8 CoA + 5 FAD + 8 H2O + linolenoyl-CoA + 8 NAD+ => 9 acetyl-CoA + 5 FADH2 + 8 H+ + 8 NADH | mitochondria | 4.2.1.17, 1.1.1.35, 1.1.1.211, 1.3.8.7, 1.3.8.8, 1.3.8.9, 2.3.1.16 | ACAA1 or HSD17B10 or ACADVL or HADHA or ACADM or ECHS1 or HADHB or HADH or ACAA2 or ACAD9 | -
Enoyl Coenzyme A Hydratase | (6Z,9Z,12Z,15Z)-octadecatetraenoyl-CoA + 8 CoA + 4 FAD + 8 H2O + 8 NAD+ => 9 acetyl-CoA + 4 FADH2 + 8 H+ + 8 NADH | mitochondria | 4.2.1.17, 1.1.1.35, 1.1.1.211, 1.3.8.7, 1.3.8.8, 1.3.8.9, 2.3.1.16 | ACAA1 or HSD17B10 or ACADVL or HADHA or ACADM or ECHS1 or HADHB or HADH or ACAA2 or ACAD9 | -
Enoyl Coenzyme A Hydratase | (8Z,11Z,14Z,17Z)-eicosatetraenoyl-CoA + 9 CoA + 5 FAD + 9 H2O + 9 NAD+ => 10 acetyl-CoA + 5 FADH2 + 9 H+ + 9 NADH | mitochondria | 4.2.1.17, 1.1.1.35, 1.1.1.211, 1.3.8.7, 1.3.8.8, 1.3.8.9, 2.3.1.16 | ACAA1 or HSD17B10 or ACADVL or HADHA or ACADM or ECHS1 or HADHB or HADH or ACAA2 or ACAD9 | -
Enoyl Coenzyme A Hydratase | (5Z,8Z,11Z,14Z,17Z)-eicosapentaenoyl-CoA + 9 CoA + 4 FAD + 9 H2O + 9 NAD+ => 10 acetyl-CoA + 4 FADH2 + 9 H+ + 9 NADH | mitochondria | 4.2.1.17, 1.1.1.35, 1.1.1.211, 1.3.8.7, 1.3.8.8, 1.3.8.9, 2.3.1.16 | ACAA1 or HSD17B10 or ACADVL or HADHA or ACADM or ECHS1 or HADHB or HADH or ACAA2 or ACAD9 | -
Enoyl Coenzyme A Hydratase | (7Z,10Z,13Z,16Z,19Z)-docosapentaenoyl-CoA + 10 CoA + 5 FAD + 10 H2O + 10 NAD+ => 11 acetyl-CoA + 5 FADH2 + 10 H+ + 10 NADH | mitochondria | 4.2.1.17, 1.1.1.35, 1.1.1.211, 1.3.8.7, 1.3.8.8, 1.3.8.9, 2.3.1.16 | ACAA1 or HSD17B10 or ACADVL or HADHA or ACADM or ECHS1 or HADHB or HADH or ACAA2 or ACAD9 | -
HMR_3430 | (4Z,7Z,10Z,13Z,16Z,19Z)-docosahexaenoyl-CoA + 10 CoA + 4 FAD + 10 H2O + 10 NAD+ => 11 acetyl-CoA + 4 FADH2 + 10 H+ + 10 NADH | mitochondria | 4.2.1.17, 1.1.1.35, 1.1.1.211, 1.3.8.7, 1.3.8.8, 1.3.8.9, 2.3.1.16 | ACAA1 or HSD17B10 or ACADVL or HADHA or ACADM or ECHS1 or HADHB or HADH or ACAA2 or ACAD9 | -
Enoyl Coenzyme A Hydratase | (11Z,14Z,17Z)-eicosatrienoyl-CoA + 9 CoA + 6 FAD + 9 H2O + 9 NAD+ => 10 acetyl-CoA + 6 FADH2 + 9 H+ + 9 NADH | mitochondria | 4.2.1.17, 1.1.1.35, 1.1.1.211, 1.3.8.7, 1.3.8.8, 1.3.8.9, 2.3.1.16 | ACAA1 or HSD17B10 or ACADVL or HADHA or ACADM or ECHS1 or HADHB or HADH or ACAA2 or ACAD9 | -
Enoyl Coenzyme A Hydratase | 13,16,19-docosatrienoyl-CoA + 10 CoA + 7 FAD + 10 H2O + 10 NAD+ => 11 acetyl-CoA + 7 FADH2 + 10 H+ + 10 NADH | mitochondria | 4.2.1.17, 1.1.1.35, 1.1.1.211, 1.3.8.7, 1.3.8.8, 1.3.8.9, 2.3.1.16 | ACAA1 or HSD17B10 or ACADVL or HADHA or ACADM or ECHS1 or HADHB or HADH or ACAA2 or ACAD9 | -
Enoyl Coenzyme A Hydratase | 10,13,16,19-docosatetraenoyl-CoA + 10 CoA + 6 FAD + 10 H2O + 10 NAD+ => 11 acetyl-CoA + 6 FADH2 + 10 H+ + 10 NADH | mitochondria | 4.2.1.17, 1.1.1.35, 1.1.1.211, 1.3.8.7, 1.3.8.8, 1.3.8.9, 2.3.1.16 | ACAA1 or HSD17B10 or ACADVL or HADHA or ACADM or ECHS1 or HADHB or HADH or ACAA2 or ACAD9 | -

Subsystem: Beta oxidation of even-chain fatty acids (mitochondrial)